Pathway: Glyoxylate and dicarboxylate metabolism - Lacticaseibacillus rhamnosus LOCK900
KEGG pathway lro00630
Organism: Lacticaseibacillus rhamnosus LOCK900 (Prokaryotes > Bacteria > Bacilli > Lacticaseibacillus)
Derived from the reference map by orthology, which does not show that the pathway is active here.
Class: Metabolism > Carbohydrate metabolism

## Reactions
- Acetyl-CoA => Acetoacetyl-CoA. 2 Acetyl-CoA <=> CoA + Acetoacetyl-CoA (R00238, EC 2.3.1.9). Catalysed by acetyl-CoA C-acetyltransferase: LOCK900_1781.
- 2-Phosphoglycolate => Glycolate. 2-Phosphoglycolate + H2O <=> Glycolate + Orthophosphate (R01334, EC 3.1.3.18). Catalysed by phosphoglycolate phosphatase: LOCK900_0684.
- Glycolate + Oxygen <=> Glyoxylate + Hydrogen peroxide (R00475, EC 1.1.3.15). Catalysed by glycolate dehydrogenase FAD-linked subunit: LOCK900_2288.
- Glyoxylate + L-Glutamate => 2-Oxoglutarate + Glycine. Glycine + 2-Oxoglutarate <=> Glyoxylate + L-Glutamate (R00372, EC 2.6.1.-). Catalysed by 2-aminoadipate transaminase: LOCK900_2638.
- Glyoxylate => Glycine. L-Alanine + Glyoxylate <=> Pyruvate + Glycine (R00369, EC 2.6.1.-). Catalysed by 2-aminoadipate transaminase: LOCK900_2638.
- Glycine => L-Serine. 5,10-Methylenetetrahydrofolate + Glycine + H2O <=> Tetrahydrofolate + L-Serine (R00945, EC 2.1.2.1). Catalysed by glycine hydroxymethyltransferase: LOCK900_1138.
- Glycine => Ammonia. Glycine + Tetrahydrofolate + NAD+ <=> 5,10-Methylenetetrahydrofolate + Ammonia + CO2 + NADH + H+ (R01221, EC 1.4.1.27). Catalysed by dihydrolipoyl dehydrogenase: LOCK900_1292.
- Glycolate => Glyoxylate. Glycolate + Acceptor <=> Glyoxylate + Reduced acceptor (R00476, EC 1.1.99.14). Catalysed by glycolate dehydrogenase FAD-linked subunit: LOCK900_2288.
- L-Glutamate => L-Glutamine. ATP + L-Glutamate + Ammonia <=> ADP + Orthophosphate + L-Glutamine (R00253, EC 6.3.1.2). Catalysed by glutamine synthetase: LOCK900_0497, LOCK900_1641.
- 4-Hydroxy-2-oxoglutarate <=> Pyruvate + Glyoxylate (R00470, EC 4.1.3.42). Catalysed by 2-dehydro-3-deoxyphosphogluconate aldolase / (4S)-4-hydroxy-2-oxoglutarate aldolase: LOCK900_0048, LOCK900_0444.
